metaCycRxns (SysBioChalmers/RAVEN): guaiacylglycerol-beta-guaiacyl ether degradation
Organism: an organism or community that the file does not name
8 reactions.

reaction | equation | compartment | EC | gene rule | PMID
RXN-10901 | (+)-(alphaS,betaS)-GGE + NAD => (+)-(betaS)-MPHPV + NADH + H+ | several | - | - | 19542348
RXN-10902 | (+)-(betaS)-MPHPV + GSH => (2R)-2-(glutathion-S-yl)-3-hydroxy-1-(4-hydroxy-3-methoxyphenyl)propan-1-one + Guaiacol | several | - | - | 19542348
RXN-10904 | (2R)-2-(glutathion-S-yl)-3-hydroxy-1-(4-hydroxy-3-methoxyphenyl)propan-1-one + GSH => 3,4'-dihydroxy-3'-methoxy-propiophenone + Oxidized glutathione | several | - | - | 19542348
RXN-10900 | (-)-(alphaR,betaR)-GGE + NAD => (-)-(betaR)-MPHPV + NADH + H+ | several | - | - | 19542348
RXN-10903 | (-)-(betaR)-MPHPV + GSH => (2R)-2-(glutathion-S-yl)-3-hydroxy-1-(4-hydroxy-3-methoxyphenyl)propan-1-one + Guaiacol | several | - | - | 19542348
RXN-10905: RXN-10904 | (2R)-2-(glutathion-S-yl)-3-hydroxy-1-(4-hydroxy-3-methoxyphenyl)propan-1-one + GSH => 3,4'-dihydroxy-3'-methoxy-propiophenone + Oxidized glutathione | several | - | - | 19542348
RXN-10899 | (+)-(alphaR,betaS)-GGE + NAD => (+)-(betaS)-MPHPV + NADH + H+ | several | - | - | 19542348
RXN-10898 | (-)-(alphaS,betaR)-GGE + NAD => (-)-(betaR)-MPHPV + NADH + H+ | several | - | - | 19542348